1408283.5 (emmamglass/PATHGENN), a genome-scale metabolic model of Clostridium botulinum CDC_1436: subsystems with one or two reactions
The model file names no subsystems; reactions are grouped by the subsystem or pathway that their identifiers have in BiGG, VMH, KEGG or MetaCyc, so a group may be only a fragment of its pathway.
Gene identifiers with a prefix, such as cbi:CLJ_B3572, appear to be sequence matches in KEGG and can belong to other species.

- (E)-Cinnamoyl-CoA + PLCT <=> (R)-Phenyllactyl-CoA + (E)-Cinnamate + H+ in the cytosol. (E)-cinnamoyl-CoA:(R)-phenyllactate CoA-transferase (EC 2.8.3.17), encoded by cbi:CLJ_B3572 or cby:CLM_3725.
Subsystem: Tropane, piperidine and pyridine alkaloid biosynthesis

- Undecaprenylphosphate + UDP-N-acetylglucosamine <=> Undecaprenyl diphospho N-acetyl-glucosamine + UMP in the cytosol. Udp-N-Acetyl-D-Glucosamine:Undecaprenyl-Phosphate N-Acetyl-D-Glucosamine Phosphotransferase (EC 2.7.8.33), encoded by bun:Bun01g_12450 or cbl:CLK_3322.
Subsystem: enterobacterial common antigen biosynthesis

- Lycopene => gamma-Carotene in the cytosol. Lycopene Beta-Cyclase (EC 5.5.1.19), encoded by ava:Ava_4521.
Subsystem: Carotenoid biosynthesis

- Glu-tRNA(Gln) + H2O + ATP + L-Glutamine <=> Gln-tRNA(Gln) + ADP + Phosphate + L-Glutamate + H+ in the cytosol. Glu-Trna(Gln):L-Glutamine Amido-Ligase(Adp-Forming) (EC 6.3.5.7), encoded by cbi:CLJ_B3547 or cby:CLM_3701 or ere:EUBREC_1168 or ert:EUR_22340 or cbi:CLJ_B3546.
- Asn-tRNA(Asn) + ADP + Phosphate + L-Glutamate + 2 H+ <=> Asp-tRNA(Asn) + H2O + ATP + L-Glutamine in the cytosol. Asp-tRNA(Asn):L-glutamine amido-ligase (ADP-forming) (EC 6.3.5.6), encoded by cbi:CLJ_B3547 or cby:CLM_3701 or ere:EUBREC_1168 or ert:EUR_22340 or cbi:CLJ_B3546.
Subsystem: Aminoacyl-tRNA biosynthesis

- FMN + (S)-4-Hydroxymandelate <=> FMNH2 + 4-Hydroxybenzoylformate in the cytosol. rxn04482, encoded by csq:CSCA_4771.
- Pyridoxamine phosphate + dTDP 1-ester with (6R)-5,6-dihydro-4-hydroxy-6-methyl-5-oxo-2H-pyran <=> Pyridoxal phosphate + dTDP-3-amino-2,3,6-trideoxy-D-threo-hexopyranos-4-ulose in the cytosol. rxn04480, encoded by gbm:Gbem_3307.
Subsystem: Biosynthesis of vancomycin group antibiotics

- Hexanoyl-CoA + O2 => H2O2 + (2E)-Hexenoyl-CoA in the cytosol. Acyl-Coa Oxidase (EC 1.3.3.6), encoded by ctc:CTC_01387 or fnu:FN1424 or cazo:G3A45_00360 or cbi:CLJ_B3471.
Subsystem: fatty acid beta-oxidation II (peroxisome)

- Molybdopterin + ATP <=> 5'-O-{[({[(5aR,8R,9aR)-2-amino-4-oxo-6-sulfanyl-7-sulfido-3,5,5a,8,9a,10-hexahydro-4H-pyrano[3,2-g]pteridin-8-yl]methoxy}phosphinato)oxy]phosphinato}adenosine + PPi in the cytosol. ATP:molybdopterin adenylyltransferase (EC 2.7.7.75), encoded by psub:Pelsub_P1356 or cbi:CLJ_B2147.
- Molybdate + H+ + 5'-O-{[({[(5aR,8R,9aR)-2-amino-4-oxo-6-sulfanyl-7-sulfido-3,5,5a,8,9a,10-hexahydro-4H-pyrano[3,2-g]pteridin-8-yl]methoxy}phosphinato)oxy]phosphinato}adenosine <=> Mo-molybdopterin + H2O + AMP in the cytosol. Adenylyl-Molybdopterin:Molybdate Molybdate Transferase (Amp-Forming) (EC 2.10.1.1), encoded by sfu:Sfum_0615 or iva:Isova_2221 or cbi:CLJ_B2146 or fpl:Ferp_1948 or stha:NCTC11429_03977 or aai:AARI_04680.
Subsystem: molybdenum cofactor biosynthesis

- (1R,2R,4S)-2-ethyl-2,7-dihydroxy-1-(methoxycarbonyl)-6,11-dioxo-4-{[2,3,6-trideoxy-4-O-{2,6-dideoxy-4-O-[(2S,5S,6S)-5-hydroxy-6-methyltetrahydro-2H-pyran-2-yl]-alpha-L-lyxo-hexopyranosyl}-3-(dimethylammonio)-alpha-L-lyxo-hexopyranosyl]oxy}-1,2,3,4,6,11-hexahydrotetracen-5-olate + O2 => (1R,2R,4S)-2-ethyl-2,7-dihydroxy-1-(methoxycarbonyl)-6,11-dioxo-4-{[2,3,6-trideoxy-4-O-{2,6-dideoxy-4-O-[(2R,6S)-6-methyl-5-oxotetrahydro-2H-pyran-2-yl]-alpha-L-lyxo-hexopyranosyl}-3-(dimethylammonio)-alpha-L-lyxo-hexopyranosyl]oxy}-1,2,3,4,6,11-hexahydrotetracen-5-olate + H2O2 in the cytosol. aclacinomycin N:oxygen oxidoreductase (EC 1.1.3.-, 1.1.3.45), encoded by ag:ABI15166.
- O2 + (1R,2R,4S)-2-ethyl-2,7-dihydroxy-1-(methoxycarbonyl)-6,11-dioxo-4-{[2,3,6-trideoxy-4-O-{2,6-dideoxy-4-O-[(2R,6S)-6-methyl-5-oxotetrahydro-2H-pyran-2-yl]-alpha-L-lyxo-hexopyranosyl}-3-(dimethylammonio)-alpha-L-lyxo-hexopyranosyl]oxy}-1,2,3,4,6,11-hexahydrotetracen-5-olate => (1R,2R,4S)-2-ethyl-2,7-dihydroxy-1-(methoxycarbonyl)-6,11-dioxo-4-{[2,3,6-trideoxy-4-O-{2,6-dideoxy-4-O-[(2R,6S)-6-methyl-5-oxo-5,6-dihydro-2H-pyran-2-yl]-alpha-L-lyxo-hexopyranosyl}-3-(dimethylazaniumyl)-alpha-L-lyxo-hexopyranosyl]oxy}-1,2,3,4,6,11-hexahydrotetracen-5-olate + H2O2 in the cytosol. aclacinomycin A:oxygen oxidoreductase (EC 1.3.3.-, 1.3.3.14), encoded by ag:ABI15166.
Subsystem: Biosynthesis of type II polyketide products

- Acetoacetyl-CoA + H2O + Acetyl-CoA => HMG-CoA + CoA + H+ in the cytosol. Hydroxymethylglutaryl Coa Synthase, Mitochondrial (EC 2.3.3.10, 4.1.3.5), encoded by sai:Saci_1362.
Subsystem: Synthesis and degradation of ketone bodies

- Acetoacetate + Butyryl-CoA <=> Butyrate + Acetoacetyl-CoA in the cytosol. Butanoyl-CoA:acetoacetate CoA-transferase (EC 2.8.3.9), encoded by cby:CLM_3218 or cbb:CLD_1722.
- L-Lysine + H+ => CO2 + Cadaverine in the cytosol. Lysine Decarboxylase (EC 4.1.1.18), encoded by tte:TTE0093.
Subsystem: Lysine degradation

- NAD + CoA + Pyruvate <=> NADH + CO2 + Acetyl-CoA in the cytosol. Pyruvate Dehydrogenase (EC 1.2.1.-, 1.2.1.M10, 1.2.4.1), encoded by cbi:CLJ_B0772 or cbi:CLJ_B1742 or cbi:CLJ_B1743 or dor:Desor_4331 or lsz:JCM16776_1646 or leo:AMK43_02720.
Subsystem: pyruvate fermentation to acetate and lactate I

- NAD + CoA + 2-Oxoglutarate <=> NADH + CO2 + Succinyl-CoA in the cytosol. 2-Oxoglutarate dehydrogenase complex (EC 1.2.1.M9, 1.2.4.2, 1.8.1.4), encoded by cbi:CLJ_B0772 or cbi:CLJ_B1743.
Subsystem: superpathway of cytosolic glycolysis (plants), pyruvate dehydrogenase and TCA cycle

- H2O + Trehalose 6-phosphate <=> beta-D-Glucose + beta-D-Glucose 6-phosphate in the cytosol. R06113 (EC 3.2.1.122, 3.2.1.93), encoded by cbi:CLJ_B0321 or cbi:CLJ_B2193 or cbi:CLJ_B0332 or cbi:CLJ_B0343.
Subsystem: trehalose degradation I (low osmolarity)

- D-fructose-6-phosphate + Glyceraldehyde3-phosphate <=> D-Xylulose5-phosphate + D-Erythrose4-phosphate in the cytosol. Transketolase, Putative (EC 2.2.1.1), encoded by cbi:CLJ_B3697 or cby:CLM_3857 or apv:Apar_0129.
- D-Erythrose4-phosphate + Glycerone-phosphate <=> Sedoheptulose 1,7-bisphosphate in the cytosol. Sedoheptulose 1,7-Bisphosphate D-Glyceraldehyde-3-Phosphate-Lyase (EC 4.1.2.-, 4.1.2.13), encoded by cbi:CLJ_B0240.
Subsystem: Carbon fixation in photosynthetic organisms

- H2O + H+ + 5-Methylthioadenosine <=> 5'-Deoxy-5'-methylthioinosine + NH3 in the cytosol. S-Methyl-5'-Thioadenosine Amidohydrolase (EC 3.5.4.31), encoded by barc:AOA65_0527 or cba:CLB_2126.
Subsystem: S-methyl-5'-thioadenosine degradation III

- 3-Oxostearoyl-CoA + NADPH + H+ <=> 3-Hydroxystearoyl-CoA + NADP in the cytosol. rxn07573 (EC 1.1.1.-), encoded by cbi:CLJ_B0579 or cbi:CLJ_B3929 or ftr:NE061598_06615 or vig:BKP57_14720 or hdi:HDIA_4211 or dwd:DSCW_59070.
Subsystem: Biosynthesis of unsaturated fatty acids

- dTDP-3-oxo-4,6-dideoxy-D-glucose + L-Glutamate <=> dTDP-3-amino-3,4,6-trideoxy-D-glucose + 2-Oxoglutarate in the cytosol. Dtdp-3-Amino-3,4,6-Trideoxy-D-Glucose:2-Oxoglutarate Aminotransferase (EC 2.6.1.-), encoded by gbm:Gbem_3307.
- dTDP-4-amino-4,6-dideoxy-D-glucose + 2-Oxoglutarate <=> L-Glutamate + dTDP-4-oxo-6-deoxy-D-glucose in the cytosol. dTDP-4-amino-4,6-dideoxy-D-glucose:2-oxoglutarate aminotransferase (EC 2.6.1.33), encoded by esh:C1N69_14925.
Subsystem: Polyketide sugar unit biosynthesis

- Acetyl-CoA + Butyryl-CoA <=> 3-Oxohexanoyl-CoA + CoA in the cytosol. Acetyl-Coa C-Acyltransferase, Putative / 3-Ketoacyl-Coa Thiolase, Putative (EC 2.3.1.16, 2.3.1.9), encoded by cbi:CLJ_B3472.
- H2O + Palmitoyl-CoA => CoA + H+ + Palmitate in the cytosol. Palmitoyl-Coa Deacylase (EC 3.1.2.2, 3.1.2.22), encoded by non:NOS3756_20210 or acy:Anacy_0853.
Subsystem: Fatty acid elongation

- NADPH + FMN + H+ <=> NADP + FMNH2 in the cytosol. FMN reductase (EC 1.5.1.-, 1.5.1.29, 1.5.1.38), encoded by ash:AL1_21940 or apak:AP3564_02730 or miv:C4E04_06955 or nid:NPIRD3C_1535 or plen:EIM92_01325 or niw:Nisw_01265.
- NAD + FMNH2 <=> NADH + FMN + H+ in the cytosol. FMNH2:NAD+ oxidoreductase (EC 1.5.1.-, 1.5.1.29, 1.5.1.39), encoded by nid:NPIRD3C_1535 or niw:Nisw_01265.
Subsystem: Butirosin and neomycin biosynthesis

- 5-Hydroxyferuloyl-CoA + S-Adenosyl-L-methionine <=> Sinapoyl-CoA + S-Adenosyl-homocysteine + H+ in the cytosol. S-Adenosyl-L-Methionine:Caffeoyl-Coa 3-O-Methyltransferase (EC 2.1.1.104), encoded by bce:BC4378.
- beta-D-Glucosyl-2-coumarinate + H2O <=> 2-Coumarinate + beta-D-Glucose in the cytosol. Beta-D-Glucosyl-2-Coumarinate Glucohydrolase (EC 3.2.1.21), encoded by noa:BKM31_32915.
Subsystem: Phenylpropanoid biosynthesis

- 3-Hydroxybutanoyl-CoA + NADP <=> NADPH + H+ + Acetoacetyl-CoA in the cytosol. (S)-3-Hydroxybutanoyl-CoA:NADP+ oxidoreductase (EC 1.1.1.157, 1.1.1.36), encoded by cbi:CLJ_B3473.
Subsystem: acetyl-CoA fermentation to butanoate II

- Ornithine <=> D-Ornithine in the cytosol. Ornithine Racemase (EC 5.1.1.10, 5.1.1.12, 5.1.1.9), encoded by cbi:CLJ_B2179 or cbi:CLJ_B2206.
Subsystem: D-Arginine and D-ornithine metabolism

- H2O + (R)-Prunasin <=> Mandelonitrile + ALPHA-D-GLUCOSE in the cytosol. (R)-Prunasin beta-D-glucohydrolase (EC 3.2.1.118), encoded by noa:BKM31_32915.
- (R)-Prunasin + ALPHA-D-GLUCOSE <=> (R)-Amygdalin + H2O in the cytosol. amygdalin beta-glucosidase (EC 3.2.1.117), encoded by noa:BKM31_32915.
Subsystem: Cyanoamino acid metabolism

- GM2 + H2O <=> N-Acetyl-beta-D-galactosamine + GM3 in the cytosol. N-Acetyl-D-galactosaminyl-(N-acetylneuraminyl)-D-galactosyl-D- glucosylceramide N-acetylhexosaminohydrolase (EC 3.2.1.52), encoded by ark:D6B99_12610.
Subsystem: Glycosphingolipid biosynthesis - ganglio series

- 5-Fluoromuconolactone + H2O <=> F- + 2 H+ + Maleylacetate in the cytosol. 5-fluoromuconolactone lactonohydrolase (EC 3.1.1.45), encoded by llu:AKJ09_01258.
- 4-Fluoromuconolactone + H2O <=> 2 H+ + F- + Maleylacetate in the cytosol. 4-fluoromuconolactone lactonohydrolase (EC 3.1.1.45), encoded by llu:AKJ09_01258.
Subsystem: Fluorobenzoate degradation

- 2-Chloro-5-methyl-cis-dienelactone + H2O <=> 2-Chloro-5-methylmaleylacetate + H+ in the cytosol. Dienelactone Hydrolase (EC 3.1.1.45), encoded by llu:AKJ09_01258.
- 3-Chloro-2-methylmaleylacetate + H+ => 3-Chloro-2-methyldienelactone + H2O in the cytosol. Dienelactone Hydrolase (EC 3.1.1.45), encoded by llu:AKJ09_01258.
Subsystem: Toluene degradation

- Vestitone + NADP <=> 2'-Hydroformononetin + NADPH + 2 H+ in the cytosol. 2',7-dihydroxy-4',5'-methylenedioxyisoflavone reductase (EC 1.3.1.45), encoded by kbs:EPA93_09320.
Subsystem: Isoflavonoid biosynthesis

- Plasmenylethanolamine + H2O <=> 2-Acyl-1-(1-alkenyl)-sn-glycero-3-phosphate + H+ + Aminoethanol in the cytosol. R07385 (EC 3.1.4.4), encoded by nwa:Nwat_1713 or nwr:E3U44_14995 or tee:Tel_01060.
- H2O + Plasmenylethanolamine <=> 1-Alkenyl-2-acylglycerol + H+ + Phosphoethanolamine in the cytosol. Plasmenylethanolamine ethanolamine phosphohydrolase (EC 3.1.4.3), encoded by cbk:CLL_A2118 or cbi:CLJ_B2864.
Subsystem: Ether lipid metabolism

- (2-Naphthyl)methanol + NAD <=> 2-Naphthaldehyde + NADH + H+ in the cytosol. Alcohol:Nad+ Oxidoreductase (EC 1.1.1.1), encoded by tex:Teth514_0627 or dsa:Desal_0467 or mta:Moth_1911 or cbi:CLJ_B0401.
- 1-Naphthalenemethanol + NAD <=> 1-Naphthaldehyde + NADH + H+ in the cytosol. 1-Hydroxymethylnaphthalene:Nad+ Oxidoreductase (EC 1.1.1.1), encoded by tex:Teth514_0627 or dsa:Desal_0467 or mta:Moth_1911 or cbi:CLJ_B0401.
Subsystem: Naphthalene degradation

- D-Ribulose5-phosphate <=> D-Arabinose5-phosphate in the cytosol. D-Arabinose-5-Phosphate Aldose-Ketose-Isomerase (EC 5.3.1.13), encoded by eav:EH197_22770.
Subsystem: superpathway of (Kdo)2-lipid A biosynthesis

- O-Acetyl-L-serine + Selenide <=> Selenocysteine + Acetate in the cytosol. O3-Acetyl-L-serine acetate-lyase (adding hydrogen sulfide) (EC 2.5.1.47), encoded by cbi:CLJ_B0790 or cbi:CLJ_B0253 or pfla:Pflav_073950 or cbi:CLJ_B1220.
Subsystem: superpathway of seleno-compound metabolism

- H+ + H2CO3 <=> H2O + CO2 in the cytosol. Carbonic acid hydro-lyase (EC 4.2.1.1), encoded by cbi:CLJ_B1585 or aza:AZKH_0511 or alg:AQULUS_11450.
Subsystem: cyanate degradation

- Retinol + NAD <=> Retinal + NADH + H+ in the cytosol. Retinol Dehydrogenase (EC 1.1.1.1, 1.1.1.105), encoded by mta:Moth_1911.
Subsystem: Retinol metabolism

- Phosphoenolpyruvate + Glycerone => Pyruvate + Glycerone-phosphate in the cytosol. Phosphoenolpyruvate:glycerone phosphotransferase (EC 2.7.1.121), encoded by hals:D7D81_01165 or leif:HF024_11430 or oan:Oant_4071 or alf:CFBP5473_16445 or eav:EH197_05800 or cbv:U729_2236.
Subsystem: glycerol degradation V

- 2-Oxepanone + H2O => 6-Hydroxyhexanoate + H+ in the cytosol. epsilon-Caprolactone lactonohydrolase (EC 3.1.1.-, 3.1.1.17), encoded by lmoi:VV02_08280 or lmoi:VV02_16325.
- N-Cyclohexylformamide + H+ <=> Cyclohexyl isocyanide + H2O in the cytosol. N-cyclohexylformamide hydro-lyase (EC 4.2.1.103), encoded by gur:Gura_3530 or pcx:LPB68_19075.
Subsystem: Caprolactam degradation

- Acrylamide + H2O => Acrylate + NH3 in the cytosol. Acrylamidase (EC 3.5.1.4), encoded by lagg:B0E33_10030.
Subsystem: Styrene degradation

- Aminofructose 6-phosphate + ribose-5-phosphate <=> Iminoerythrose 4-phosphate + Sedoheptulose7-phosphate in the cytosol. 1-deoxy-1-imino-D-erythrose 4-phosphate synthase (EC 2.2.1.1), encoded by cbi:CLJ_B3697 or cby:CLM_3857 or apv:Apar_0129.
Subsystem: Biosynthesis of ansamycins

- Estrone 3-sulfate + H2O => Estrone + Sulfate + H+ in the cytosol. Estrone 3-sulfate sulfohydrolase (EC 3.1.6.1, 3.1.6.2), encoded by vir:X953_15095.
Subsystem: Steroid hormone biosynthesis

- ATP + CoA + Propionate => PPi + AMP + H+ + Propionyl-CoA in the cytosol. Propionate--Coa Ligase (EC 6.2.1.1, 6.2.1.17), encoded by rch:RUM_09930.
Subsystem: beta-alanine biosynthesis II

- Dolichyl phosphate + H+ + GDP-mannose <=> Dolichyl phosphate D-mannose + GDP in the cytosol. GDPmannose:dolichyl-phosphate O-beta-D-mannosyltransferase (EC 2.4.1.83), encoded by cma:Cmaq_0619.
Subsystem: N-Glycan biosynthesis

- 2,3-Dihydroxy-3-methylvalerate + NAD(P)+ <=> 2-Aceto-2-hydroxybutanoate + H+ + NADH-P-OR-NOP in the cytosol. rxn43048_c (EC 1.1.1.383), no gene assigned.
Subsystem: L-isoleucine biosynthesis II

- H2O + H+ + p-Aminophenol <=> NH3 + Quinol in the cytosol. benzene-1,4-diol synthase (EC 3.5.4.-), no gene assigned.
Subsystem: 4-aminophenol degradation

- Pyruvate + L-Aspartate4-semialdehyde => 2 H2O + H+ + Dihydrodipicolinate in the cytosol. Dihydrodipicolinic Acid Synthase (EC 4.2.1.52), no gene assigned.
Subsystem: L-lysine biosynthesis I

- Isopentenyldiphosphate + Farnesyldiphosphate => trans,trans,cis-Geranylgeranyl diphosphate + PPi + H+ in the cytosol. Farnesyl Diphosphate:Isopentenyl Diphosphate Farnesyl Cistransferase (EC 2.5.1.-), no gene assigned.
Subsystem: rubber biosynthesis

- 4-Hydroxyphenylacetate + H2O <=> Acetate + Quinol in the cytosol. 4-Hydroxyphenylacetate Hydrolase (EC 3.1.1.-, 3.1.1.2), no gene assigned.
Subsystem: Bisphenol degradation

- 2 NO <=> O2 + N2 in the cytosol. R09996, no gene assigned.
Subsystem: nitrite-dependent anaerobic methane oxidation

- Nitrite [extracellular] + Nitrate [extracellular] <=> Nitrite [cytosol] + Nitrate [cytosol]. nitrate transport in via nitrite antiport, no gene assigned.
Subsystem: nitrate reduction I (denitrification)

- Glycerol-3-phosphate + strcoa <=> 1-octadecanoyl-sn-glycerol 3-phosphate + CoA in the cytosol. Acyl-Coa:Sn-Glycerol-3-Phosphate 1-O-Acyltransferase (EC 2.3.1.15), no gene assigned.
Subsystem: superpathway of phospholipid biosynthesis I (bacteria)

- 4 H+ + Nitrite + 3 NADH-P-OR-NOP <=> 2 H2O + NH3 + 3 NAD(P)+ in the cytosol. Nitrite reductase (NAD(P)H) (EC 1.7.1.4), no gene assigned.
Subsystem: nitrate reduction V (assimilatory)

- 5-phosphomevalonate + H+ => H2O + CO2 + Isopentenyl phosphate in the cytosol. phosphomevalonate decarboxylase, no gene assigned.
Subsystem: mevalonate pathway II (archaea)

- 3 H+ + H2S + L-Aspartate4-semialdehyde + 2 Reduced-ferredoxins <=> H2O + Homocysteine + 2 Oxidized-ferredoxins in the cytosol. rxn41427_c (EC 2.8.1.m), no gene assigned.
Subsystem: L-methionine biosynthesis IV (archaea)

- 2 Fe2+ [extracellular] <=> 2 Fe2+ [cytosol]. RXN-9458.ce, no gene assigned.
Subsystem: iron reduction and absorption

- Undecaprenyl diphospho N-acetyl-glucosamine + UDP-N-acetyl-D-mannosamine <=> N-Acetyl-beta-D-mannosaminyl-1,4-N-acetyl-D- glucosaminyldiphosphoundecaprenol + UDP in the cytosol. Udp-N-Acetyl-D-Mannosamine:N-Acetyl-Beta-D-Glucosaminyldiphosphoundecaprenol Beta-1,4-N-Acetylmannosaminyltransferase (EC 2.4.1.187), no gene assigned.
Subsystem: poly(ribitol phosphate) wall teichoic acid biosynthesis I (B. subtilis)

- (2S)-2,3-bis{[(3R,7R,11R)-3,7,11,15-tetramethylhexadecyl]oxy}propyl phosphate + 8 NAD(P)+ <=> 2,3-Bis-O-(geranylgeranyl)glycerol 1-phosphate + 8 H+ + 8 NADH-P-OR-NOP in the cytosol. rxn46348_c (EC 1.3.1.101), no gene assigned.
- 16 Oxidized-ferredoxins + (2S)-2,3-bis{[(3R,7R,11R)-3,7,11,15-tetramethylhexadecyl]oxy}propyl phosphate <=> 16 H+ + 2,3-Bis-O-(geranylgeranyl)glycerol 1-phosphate + 16 Reduced-ferredoxins in the cytosol. rxn45744_c, no gene assigned.
Subsystem: archaetidylserine and archaetidylethanolamine biosynthesis

- D-Glucose [extracellular] + H+ [extracellular] <=> D-Glucose [cytosol] + H+ [cytosol]. D-glucose transport in via proton symport, no gene assigned.
Subsystem: 1,3-propanediol biosynthesis (engineered)